A KEGG organism pathway
Organism: Anaplasma phagocytophilum JM (Prokaryotes > Bacteria > Alphaproteobacteria > Anaplasma)
Projected from a reference pathway through KEGG orthologs, so not all of it need apply to this organism.

Reaction sequence 1:
Step 1: Pyruvate + Thiamin diphosphate => 2-(alpha-Hydroxyethyl)thiamine diphosphate. Pyruvate + Thiamin diphosphate <=> 2-(alpha-Hydroxyethyl)thiamine diphosphate + CO2 (R00014, EC 1.2.4.1). Catalysed by pyruvate dehydrogenase E1 component subunit alpha: WSQ_00405; pyruvate dehydrogenase E1 component subunit beta: WSQ_06115.
Step 2: 2-(alpha-Hydroxyethyl)thiamine diphosphate + Enzyme N6-(lipoyl)lysine <=> [Dihydrolipoyllysine-residue acetyltransferase] S-acetyldihydrolipoyllysine + Thiamin diphosphate (R03270, EC 1.2.4.1). Catalysed by pyruvate dehydrogenase E1 component subunit alpha: WSQ_00405; pyruvate dehydrogenase E1 component subunit beta: WSQ_06115.
Step 3: [Dihydrolipoyllysine-residue acetyltransferase] S-acetyldihydrolipoyllysine <=> Acetyl-CoA + Enzyme N6-(dihydrolipoyl)lysine. Acetyl-CoA + Enzyme N6-(dihydrolipoyl)lysine <=> CoA + [Dihydrolipoyllysine-residue acetyltransferase] S-acetyldihydrolipoyllysine (R02569, EC 2.3.1.12). Catalysed by pyruvate dehydrogenase E2 component (dihydrolipoyllysine-residue acetyltransferase): WSQ_05875.
Alternative to steps 1-3: Pyruvate => Acetyl-CoA. Pyruvate + CoA + NAD+ <=> Acetyl-CoA + CO2 + NADH + H+ (R00209, EC 1.2.1.104). Catalysed by pyruvate dehydrogenase E1 component subunit alpha: WSQ_00405; pyruvate dehydrogenase E1 component subunit beta: WSQ_06115; dihydrolipoyl dehydrogenase: WSQ_00310, WSQ_01910; pyruvate dehydrogenase E2 component (dihydrolipoyllysine-residue acetyltransferase): WSQ_05875.
Step 4: Enzyme N6-(dihydrolipoyl)lysine <=> Enzyme N6-(lipoyl)lysine. Enzyme N6-(dihydrolipoyl)lysine + NAD+ <=> Enzyme N6-(lipoyl)lysine + NADH + H+ (R07618, EC 1.8.1.4). Catalysed by dihydrolipoyl dehydrogenase: WSQ_00310, WSQ_01910.

Reaction sequence 2:
Step 1: (S)-Malate <=> Pyruvate + CO2. (S)-Malate + NADP+ <=> Pyruvate + CO2 + NADPH + H+ (R00216, EC 1.1.1.40). Catalysed by malate dehydrogenase (oxaloacetate-decarboxylating)(NADP+): WSQ_00195.
Step 2: Pyruvate <=> Phosphoenolpyruvate. ATP + Pyruvate + Orthophosphate <=> AMP + Phosphoenolpyruvate + Diphosphate (R00206, EC 2.7.9.1). Catalysed by pyruvate, orthophosphate dikinase: WSQ_00885.

Further reactions:
Oxaloacetate <=> (S)-Malate. (S)-Malate + NAD+ <=> Oxaloacetate + NADH + H+ (R00342, EC 1.1.1.37). Catalysed by malate dehydrogenase: WSQ_02985.
(S)-Malate <=> Fumarate. (S)-Malate <=> Fumarate + H2O (R01082, EC 4.2.1.2). Catalysed by fumarate hydratase, class II: fumC (WSQ_01180).

The pathway described above: Pyruvate metabolism - Anaplasma phagocytophilum JM
KEGG pathway apha00620
Class: Metabolism > Carbohydrate metabolism

Modules complete in this genome:
Pyruvate oxidation, pyruvate => acetyl-CoA (M00307)
CAM (Crassulacean acid metabolism), light (M00169)
